One subsystem of KBase model GCF_000019965.1, a genome-scale metabolic model of Opitutus terrae PB90-1: 3 reactions and 4 genes.
The model file names no subsystems; reactions are grouped by the subsystem or pathway that their identifiers have in BiGG, VMH, KEGG or MetaCyc, so a group may be only a fragment of its pathway.

- H2O + H+ + 2-Phenylacetamide ⇌ NH3 + PACT in the cytosol. 2-phenylacetamide amidohydrolase (EC 3.5.1.4), encoded by OTER_RS14475. KEGG R02540.
- NAD + CoA + Acetaldehyde ⇌ NADH + Acetyl-CoA + H+ in the cytosol. acetaldehyde:NAD+ oxidoreductase (CoA-acetylating) (EC 1.2.1.10), encoded by OTER_RS06560. KEGG R00228.
- 2-Oxoglutarate + L-Phenylalanine ⇌ L-Glutamate + Phenylpyruvate in the cytosol. L-Phenylalanine:2-oxoglutarate aminotransferase (EC 2.6.1.1, 2.6.1.5, 2.6.1.57), encoded by OTER_RS08075 and OTER_RS00940. KEGG R00694.

Subsystem: Phenylalanine metabolism